One subsystem of Lactobacillus delbrueckii subsp. delbrueckii strain KACC 13439 (Tjmoutinho/Lactobacillus), a genome-scale metabolic model of Lactobacillus delbrueckii subsp. delbrueckii: 4 reactions and 2 genes.
The model file names no subsystems; reactions are grouped by the subsystem or pathway that their identifiers have in BiGG, VMH, KEGG or MetaCyc, so a group may be only a fragment of its pathway.

- 2-Oxoglutarate + L-Isoleucine <-> L-Glutamate + 3MOP in the cytosol. L-Isoleucine:2-oxoglutarate aminotransferase (EC 2.6.1.42), encoded by 83684_._4_._peg_._1160.
- 2-Oxoglutarate + L-Valine <-> L-Glutamate + 3-Methyl-2-oxobutanoate in the cytosol. L-Valine:2-oxoglutarate aminotransferase (EC 2.6.1.42, 2.6.1.6), encoded by 83684_._4_._peg_._1160.
- 2-Oxoglutarate + L-Leucine <-> L-Glutamate + 4MOP in the cytosol. L-Leucine:2-oxoglutarate aminotransferase (EC 2.6.1.42, 2.6.1.6, 2.6.1.67), encoded by 83684_._4_._peg_._1160.
- Acetyl-CoA + Propionyl-CoA <-> CoA + 2-Methylacetoacetyl-CoA in the cytosol. acetyl-CoA:propanoyl-CoA 2-C-acetyltransferase (EC 2.3.1.16, 2.3.1.9), encoded by 83684_._4_._peg_._813.

Subsystem: Valine, leucine and isoleucine degradation